Glutamate metabolism in Lactobacillus iners LEAF 2062A h1
Subsystem of AGORA2 Lactobacillus iners LEAF 2062A h1, a genome-scale metabolic model of Lactobacillus iners LEAF 2062A h1, version 2.01. It holds 4 reactions and 4 genes.
Reactions are grouped by the subsystem they have in other AGORA2 strains.

- D-Glutamate <-> L-glutamate in the cytoplasm. glutamate racemase (EC 5.1.1.3), encoded by 879303.3.967.peg.
- ATP + L-glutamate + H+ <-> ADP + L-Glutamyl 1-phosphate in the cytoplasm. ATP:L-glutamate 1-phosphotransferase, encoded by HMPREF9218_RS06320 or WP_006736282.1.
- ATP + L-glutamate + Ammonium -> ADP + L-glutamine + H+ + phosphate in the cytoplasm. Glutamine Synthetase (EC 6.3.1.2), encoded by 879303.3.1050_18.peg.
- L-glutamate + H2O + NADP+ <-> 2-Oxoglutarate + H+ + NADPH + Ammonium in the cytoplasm. glutamate dehydrogenase (NADP) (EC 1.4.1.4), no gene assigned.

Genes: HMPREF9218_RS06320, WP_006736282.1, 879303.3.1050_18.peg, 879303.3.967.peg